Reactions with no subsystem in Thermus thermophilus HB8 (part 1 of 3)
Subsystem of Thermus_thermophilus_HB8_SEED_model (yw595/SEED), a genome-scale metabolic model of Thermus thermophilus HB8. It holds 452 reactions and 244 genes.

reaction | equation | compartment | EC | gene rule | PMID
rxn05613: L-methionine S-oxide transport via ABC system | H2O [cytosol] + ATP [cytosol] + L-Methionine S-oxide [extracellular] → ADP [cytosol] + Phosphate [cytosol] + H+ [cytosol] + L-Methionine S-oxide [cytosol] | several | - | (peg.1310) or (peg.145) | -
rxn06077: L-methionine:oxidized-thioredoxin S-oxidoreductase | H2O + L-Methionine + trdox ⇌ L-Methionine S-oxide + trdrd | cytosol | 1.8.4.13 | peg.2119 | -
rxn05233: Ribonucleotide reductase: GDP | GDP + trdrd → H2O + dGDP + trdox | cytosol | 1.17.4.1 | peg.2195 and peg.2196 | -
rxn01353: ATP:nucleoside-diphosphate phosphatransferase | ATP + dGDP ⇌ ADP + dGTP | cytosol | 2.7.4.6 | peg.219 | -
bio00102: Biomass | 34.7965 H2O + 40.1701 ATP + 0.00401358 NAD + 0.00401358 NADP + 0.00401358 CoA + 0.00401358 FAD + 0.00401358 Pyridoxal phosphate + 0.00401358 S-Adenosyl-L-methionine + 0.256013 L-Glutamate + 0.00401358 Heme + 0.00401358 Mn2+ + 0.595803 Glycine + 0.00401358 Zn2+ + 0.500058 L-Alanine + 0.209101 GTP + 0.333546 L-Lysine + 0.234679 L-Aspartate + 0.00401358 Sulfate + 0.288275 L-Arginine + 0.129877 CTP + 0.256013 L-Glutamine + 0.209702 L-Serine + 0.00401358 TPP + 0.00401358 Cu2+ + 0.149341 L-Methionine + 0.140267 UTP + 0.00401358 Ca2+ + 0.0551573 L-Tryptophan + 0.180562 L-Phenylalanine + 0.134251 L-Tyrosine + 0.0889802 L-Cysteine + 0.00401358 Tetrahydrofolate + 0.00401358 Cl- + 0.438657 L-Leucine + 0.00716548 dATP + 0.00401358 Putrescine + 0.0926226 L-Histidine + 0.215426 L-Proline + 0.234679 L-Asparagine + 0.00401358 Co2+ + 0.411598 L-Valine + 0.246647 L-Threonine + 0.00401358 Calomide + 0.00401358 10-Formyltetrahydrofolate + 0.00401358 K+ + 0.00401358 Riboflavin + 0.0163248 dGTP + 0.00401358 Mg_Mg + 0.00401358 Spermidine + 0.282551 L-Isoleucine + 0.00401358 5-Methyltetrahydrofolate + 0.0163248 dCTP + 0.00716548 TTP + 0.00401358 Siroheme + 0.0924765 Bactoprenyl diphosphate + 0.00401358 Fe2+ + 0.00401358 fe3 + 0.00401358 ACP + 0.00401358 Ubiquinone-8 + 0.0924765 Peptidoglycan polymer (n subunits) + Protein biosynthesis + DNA replication + RNA transcription → 40 ADP + 39.996 Phosphate + 0.602402 PPi + 40 H+ + 0.00401358 Dimethylbenzimidazole + 0.00401358 Cobinamide + Biomass + 0.00401358 apo-ACP + 0.0924765 Peptidoglycan polymer (n-1 subunits) | cytosol | - | UNIVERSAL | -
rxn06022: [Acyl-carrier-protein] 4'-pantetheine-phosphohydrolase | H2O + ACP ⇌ Phosphopantetheine + apo-ACP | cytosol | 3.1.4.14 | GAPFILLING | -
rxn10199: Peptidoglycan subunit synthesis | Undecaprenyl-diphospho-N-acetylmuramoyl--N-acetylglucosamine-L-ala-D-glu-meso-2-6-diaminopimeloyl-D-ala-D-ala + Peptidoglycan polymer (n-1 subunits) ⇌ Bactoprenyl diphosphate + Peptidoglycan polymer (n subunits) | cytosol | - | peg.1381 | -
rxn10194: Teichoic acid (unsubstituted) export | Prenol-45n teichoic acid + Peptidoglycan polymer (n-1 subunits) ⇌ Undecaprenylphosphate + glycerol teichoic acid (n=45), linked, unsubstituted | cytosol | 3.6.3.40 | INITIALGAPFILLING | -
rxn03903: UDPMurAc(oyl-L-Ala-D-gamma-Glu-L-Lys-D-Ala-D-Ala):undecaprenyl- | Undecaprenylphosphate + UDPMurAc(oyl-L-Ala-D-gamma-Glu-L-Lys-D-Ala-D-Ala) ⇌ UMP + MurAc(oyl-L-Ala-D-gamma-Glu-L-Lys-D-Ala-D-Ala)-diphospho- undecaprenol | cytosol | 2.7.8.13 | peg.1250 | -
rxn00119: ATP:nucleoside-phosphate phosphotransferase | ATP + UMP ⇌ ADP + UDP | cytosol | 2.7.4.4 | peg.916 | -
rxn08040: UDP-N-acetylglucosamine:undecaprenylphosphate N-acetylglucosamine -1-phosphate transferase | UDP-N-acetylglucosamine + Undecaprenylphosphate ⇌ UMP + Undecaprenyl diphospho N-acetyl-glucosamine | cytosol | 2.7.8.33 | peg.1566 | -
rxn03904: UDPMurAc(oyl-L-Ala-D-gamma-Glu-L-Lys-D-Ala-D-Ala):undecaprenyl- | Undecaprenylphosphate + UDP-N-acetylmuramoyl-L-alanyl-D-glutamyl-6-carboxy-L-lysyl-D-alanyl- D-alanine ⇌ UMP + Undecaprenyl-diphospho-N-acetylmuramoyl-L-alanyl-D-glutamyl-meso-2-6-diaminopimeloyl-D-alanyl-D-alanine | cytosol | 2.7.8.13 | peg.1250 | -
rxn10197: TECA4S | H2O + 30 UDP-glucose + 30 UDP-N-acetyl-D-galactosamine ⇌ 30 UDP + 30 UMP + tcam | cytosol | - | INITIALGAPFILLING | -
rxn03408: UDP-N-acetylglucosamine-N-acetylmuramyl-(pentapeptide)pyrophosphoryl-undecaprenol N-acetylglucosamine transferase | UDP-N-acetylglucosamine + Undecaprenyl-diphospho-N-acetylmuramoyl-L-alanyl-D-glutamyl-meso-2-6-diaminopimeloyl-D-alanyl-D-alanine ⇌ UDP + Undecaprenyl-diphospho-N-acetylmuramoyl--N-acetylglucosamine-L-ala-D-glu-meso-2-6-diaminopimeloyl-D-ala-D-ala | cytosol | 2.4.1.227 | peg.1253 | -
rxn03409: Undecaprenyl-diphospho-N-acetylmuramoyl-(N-acetylglucosamine)- | ATP + NH3 + Undecaprenyl-diphospho-N-acetylmuramoyl--N-acetylglucosamine-L-ala-D-glu-meso-2-6-diaminopimeloyl-D-ala-D-ala → ADP + Phosphate + H+ + Undecaprenyl-diphospho-N-acetylmuramoyl-(N-acetylglucosamine)-L-alanyl-D-glutaminyl-meso-2,6-diaminopimeloyl-D-alanyl-D-alanine | cytosol | 6.3.1.2 | peg.1582 | -
rxn03852: UDP-N-acetyl-D-mannosamine:N-acetyl-beta-D- | UDP-N-acetyl-D-mannosamine + Undecaprenyl diphospho N-acetyl-glucosamine ⇌ UDP + N-Acetyl-beta-D-mannosaminyl-1,4-N-acetyl-D- glucosaminyldiphosphoundecaprenol | cytosol | 2.4.1.187 | peg.463 | -
rxn10192: CDP-glycerol:poly(glycerophosphate) glycerophosphotransferase | 45 CDPglycerol + N-Acetyl-beta-D-mannosaminyl-1,4-N-acetyl-D- glucosaminyldiphosphoundecaprenol ⇌ 45 CMP + Prenol-45n teichoic acid | cytosol | 2.7.8.12 | INITIALGAPFILLING | -
rxn10191: D-alanine-poly(phosphoribitol) ligase | 45 ATP + 45 D-Alanine + Prenol-45n teichoic acid → 45 PPi + 45 AMP + Prenol-45n teichoic acid-alanine substituted | cytosol | 6.1.1.13 | INITIALGAPFILLING | -
rxn10196: Teichoic acid (D-alanine substituted) export | Prenol-45n teichoic acid-alanine substituted + Peptidoglycan polymer (n-1 subunits) ⇌ Undecaprenylphosphate + glycerol teichoic acid (n=45), linked, D-ala substituted | cytosol | 3.6.3.40 | INITIALGAPFILLING | -
rxn10195: Teichoic acid (glucose substituted) export | Prenol-45n teichoic acid-glucose substituted + Peptidoglycan polymer (n-1 subunits) ⇌ Undecaprenylphosphate + glycerol teichoic acid (n=45), linked, glucose substituted | cytosol | 3.6.3.40 | INITIALGAPFILLING | -
rxn10193: Poly(glycerol-phosphate) alpha-glucosyltransferase | 45 UDP-glucose + Prenol-45n teichoic acid ⇌ 45 UDP + Prenol-45n teichoic acid-glucose substituted | cytosol | 2.4.1.52 | INITIALGAPFILLING | -
rxn03933: UDP-N-acetylglucosamine-N-acetylmuramyl-(pentapeptide)pyrophosphoryl-undecaprenol N-acetylglucosamine transferase | UDP-N-acetylglucosamine + MurAc(oyl-L-Ala-D-gamma-Glu-L-Lys-D-Ala-D-Ala)-diphospho- undecaprenol ⇌ UDP + Undecaprenyl-diphospho-N-acetylmuramoyl-(N-acetylglucosamine)-L-alanyl-gamma-D-glutamyl-L-lysyl-D-alanyl-D-alanine | cytosol | 2.4.1.227 | peg.1253 | -
rxn03407: Undecaprenyl-diphospho-N-acetylmuramoyl-(N-acetylglucosamine)- | ATP + NH3 + Undecaprenyl-diphospho-N-acetylmuramoyl-(N-acetylglucosamine)-L-alanyl-gamma-D-glutamyl-L-lysyl-D-alanyl-D-alanine → ADP + Phosphate + H+ + Undecaprenyl-diphospho-N-acetylmuramoyl-(N-acetylglucosamine)-L-alanyl-D-isoglutaminyl-L-lysyl-D-alanyl-D-alanine | cytosol | 6.3.1.2 | peg.1582 | -
rxn05231: Ribonucleotide reductase: ADP | ADP + trdrd → H2O + dADP + trdox | cytosol | 1.17.4.1 | peg.2195 and peg.2196 | -
rxn09562: guanylate kinase (GMP:dATP) | dATP + GMP ⇌ GDP + dADP | cytosol | 2.7.4.8 | peg.1874 | -
rxn00839: ATP:nucleoside-diphosphate phosphatransferase | ATP + dADP ⇌ ADP + dATP | cytosol | 2.7.4.6 | peg.219 | -
rxn06076: 2'-Deoxycytidine diphosphate:oxidized-thioredoxin 2'-oxidoreductase | CDP + trdrd → H2O + dCDP + trdox | cytosol | 1.17.4.1 | peg.2195 and peg.2196 | -
rxn06075: 2'-Deoxyuridine 5'-diphosphate:oxidized-thioredoxin | UDP + trdrd → H2O + dUDP + trdox | cytosol | 1.17.4.1 | peg.2195 and peg.2196 | -
rxn01517: ATP:dTMP phosphotransferase | ATP + dUMP ⇌ ADP + dUDP | cytosol | 2.7.4.4 | peg.916 | -
rxn09296: hydrogen peroxide reductase (thioredoxin) | H2O2 + trdrd → 2 H2O + trdox | cytosol | 1.11.1.- | (peg.1019) or (peg.1214) or (peg.1733) or (peg.1793) or (peg.897) | -
rxn10126: succinate dehyrdogenase | FADH2 + Ubiquinone-8 → FAD + Ubiquinol-8 | cytosol | - | peg.1764 and peg.1765 and peg.1766 and peg.1767 | -
rxn03250: (S)-Hydroxyhexanoyl-CoA hydro-lyase | (S)-Hydroxyhexanoyl-CoA ⇌ H2O + (2E)-Hexenoyl-CoA | cytosol | 4.2.1.17 | (peg.1745) or (peg.249) or (peg.321) or (peg.707) | -
rxn10010: acyl-CoA dehydrogenase (hexanoyl-CoA) | NADH + H+ + (2E)-Hexenoyl-CoA → NAD + Hexanoyl-CoA | cytosol | 1.3.99.3 | (peg.1342) or (peg.1594) or (peg.1616) or (peg.2002) or (peg.2009) or (peg.976) | -
rxn05252: FACOAL170(ISO) | ATP + CoA + H+ + fa11 → PPi + AMP + fa11coa | cytosol | 6.2.1.3 | (peg.1741) or (peg.1774) or (peg.450) or (peg.513) | -
rxn10214: isoheptadecanoyl-1-acylglycerol-3-phosphate O-acyltransferase | fa11coa + 1-isoheptadecanoyl-sn-glycerol 3-phosphate → CoA + 1,2-diisoheptadecanoyl-sn-glycerol 3-phosphate | cytosol | 2.3.1.51 | peg.1627 | -
rxn10220: isoheptadecanoyl-phosphatidate cytidylyltransferase | CTP + 1,2-diisoheptadecanoyl-sn-glycerol 3-phosphate ⇌ PPi + CDP-1,2-diisoheptadecanoylglycerol | cytosol | 2.7.7.41 | peg.914 | -
rxn10253: isoheptadecanoyl-Diacylglycerol kinase | ATP + 1,2-Diisoheptadecanoyl-sn-glycerol ⇌ ADP + 1,2-diisoheptadecanoyl-sn-glycerol 3-phosphate | cytosol | 2.7.1.107 | peg.1181 | -
rxn10205: isoheptadecanoyl-glycerol-3-phosphate O-acyltransferase | Glycerol-3-phosphate + fa11coa → CoA + 1-isoheptadecanoyl-sn-glycerol 3-phosphate | cytosol | 2.3.1.15 | peg.1018 and peg.1401 | -
rxn05454: 15-methyl-hexa-decanoyl-ACP:[acyl-carrier-protein] transferase | CoA + 15-methyl-hexa-decanoyl-ACP ⇌ fa11coa + ACP | cytosol | 2.3.1.0 | peg.457 | -
rxn05408: 2-methylpropionyl-CoA:[acyl-carrier-protein] transferase | Isobutyryl-CoA + ACP ⇌ CoA + isobutyryl-ACP | cytosol | 2.3.1.0 | peg.457 | -
rxn05409: 2-methylpropionyl-ACP:malonyl-[acyl-carrier-protein] C-acyltransferase (decarboxylating) | H+ + Malonyl-acyl-carrierprotein- + isobutyryl-ACP → CO2 + ACP + 4-methyl-3-oxo-pentanoyl-ACP | cytosol | 2.3.1.0 | peg.454 and peg.458 | -
rxn05358: 2-methylbutanoyl-CoA:[acyl-carrier-protein] transferase | 2-Methylbutyryl-CoA + ACP ⇌ CoA + 2-methylbutyryl-ACP | cytosol | 2.3.1.0 | peg.457 | -
rxn05359: 4-methyl-3-oxo-hexanoyl-ACP:malonyl-[acyl-carrier-protein] C-acyltransferase (decarboxylating) | H+ + Malonyl-acyl-carrierprotein- + 2-methylbutyryl-ACP → CO2 + ACP + 4-methyl-3-oxo-hexanoyl-ACP | cytosol | 2.3.1.0 | peg.454 and peg.458 | -
rxn05383: 3-methylbutanoyl-CoA:[acyl-carrier-protein] transferase | Isovaleryl-CoA + ACP ⇌ CoA + isovaleryl-ACP | cytosol | 2.3.1.0 | peg.457 | -
rxn05384: 3-methylbutanoyl-ACP:malonyl-[acyl-carrier-protein] C-acyltransferase (decarboxylating) | H+ + Malonyl-acyl-carrierprotein- + isovaleryl-ACP → CO2 + ACP + 5-methyl-3-oxo-hexanoyl-ACP | cytosol | 2.3.1.0 | peg.454 and peg.458 | -
rxn05456: 14-methyl-pentadecanoyl-ACP:[acyl-carrier-protein] transferase | CoA + 14-methyl-pentadecanoyl-ACP ⇌ fa6coa + ACP | cytosol | 2.3.1.0 | peg.457 | -
rxn10219: isohexadecanoyl-1-acylglycerol-3-phosphate O-acyltransferase | fa6coa + 1-isohexadecanoyl-sn-glycerol 3-phosphate → CoA + 1,2-diisohexadecanoyl-sn-glycerol 3-phosphate | cytosol | 2.3.1.51 | peg.1627 | -
rxn10225: isohexadecanoyl-phosphatidate cytidylyltransferase | CTP + 1,2-diisohexadecanoyl-sn-glycerol 3-phosphate ⇌ PPi + CDP-1,2-diisohexadecanoylglycerol | cytosol | 2.7.7.41 | peg.914 | -
rxn10258: isohexadecanoyl-Diacylglycerol kinase | ATP + 1,2-Diisohexadecanoyl-sn-glycerol ⇌ ADP + 1,2-diisohexadecanoyl-sn-glycerol 3-phosphate | cytosol | 2.7.1.107 | peg.1181 | -
rxn10210: isohexadecanoyl-glycerol-3-phosphate O-acyltransferase | Glycerol-3-phosphate + fa6coa → CoA + 1-isohexadecanoyl-sn-glycerol 3-phosphate | cytosol | 2.3.1.15 | peg.1018 and peg.1401 | -
rxn05455: 12-methyl-tridecanoyl-ACP:[acyl-carrier-protein] transferase | CoA + 12-methyl-tridecanoyl-ACP ⇌ fa1coa + ACP | cytosol | 2.3.1.0 | peg.457 | -
rxn10207: isotetradecanoyl-glycerol-3-phosphate O-acyltransferase | Glycerol-3-phosphate + fa1coa → CoA + 1-isotetradecanoyl-sn-glycerol 3-phosphate | cytosol | 2.3.1.15 | peg.1018 and peg.1401 | -
rxn10216: isotetradecanoyl-1-acylglycerol-3-phosphate O-acyltransferase | fa1coa + 1-isotetradecanoyl-sn-glycerol 3-phosphate → CoA + 1,2-diisotetradecanoyl-sn-glycerol 3-phosphate | cytosol | 2.3.1.51 | peg.1627 | -
rxn10255: isotetradecanoyl-Diacylglycerol kinase | ATP + 1,2-Diisotetradecanoyl-sn-glycerol ⇌ ADP + 1,2-diisotetradecanoyl-sn-glycerol 3-phosphate | cytosol | 2.7.1.107 | peg.1181 | -
rxn10222: isotetradecanoyl-phosphatidate cytidylyltransferase | CTP + 1,2-diisotetradecanoyl-sn-glycerol 3-phosphate ⇌ PPi + CDP-1,2-diisotetradecanoylglycerol | cytosol | 2.7.7.41 | peg.914 | -
rxn05457: tetradecanoyl-ACP:[acyl-carrier-protein] transferase | CoA + Myristoyl-ACP ⇌ Myristoyl-CoA + ACP | cytosol | 2.3.1.1 | peg.457 | -
rxn10203: myristoyl-glycerol-3-phosphate O-acyltransferase | Glycerol-3-phosphate + Myristoyl-CoA → CoA + 1-tetradecanoyl-sn-glycerol 3-phosphate | cytosol | 2.3.1.15 | peg.1018 and peg.1401 | -
rxn08084: 1-tetradecanoyl-sn-glycerol 3-phosphate O-acyltransferase (n-C14:0) | Myristoyl-ACP + 1-tetradecanoyl-sn-glycerol 3-phosphate → ACP + 1,2-ditetradecanoyl-sn-glycerol 3-phosphate | cytosol | 2.3.1.51 | peg.1627 | -
rxn05458: hexadecanoyl-ACP:[acyl-carrier-protein] transferase | CoA + hexadecanoyl-acp ⇌ Palmitoyl-CoA + ACP | cytosol | 2.3.1.2 | peg.457 | -
rxn10202: palmitoyl-glycerol-3-phosphate O-acyltransferase | Glycerol-3-phosphate + Palmitoyl-CoA → CoA + 1-hexadecanoyl-sn-glycerol 3-phosphate | cytosol | 2.3.1.15 | peg.1018 and peg.1401 | -
rxn10211: palmitoyl-1-acylglycerol-3-phosphate O-acyltransferase | Palmitoyl-CoA + 1-hexadecanoyl-sn-glycerol 3-phosphate → CoA + 1,2-dihexadecanoyl-sn-glycerol 3-phosphate | cytosol | 2.3.1.51 | peg.1627 | -
rxn08297: diacylglycerol kinase (n-C16:0) | ATP + 1,2-Diacyl-sn-glycerol dihexadecanoyl ⇌ ADP + 1,2-dihexadecanoyl-sn-glycerol 3-phosphate | cytosol | 2.7.1.107 | peg.1181 | -
rxn08309: CDP-diacylglycerol synthetase (n-C16:0) | CTP + 1,2-dihexadecanoyl-sn-glycerol 3-phosphate ⇌ PPi + CDP-1,2-dihexadecanoylglycerol | cytosol | 2.7.7.41 | peg.914 | -
rxn08086: 1-hexadecanoyl-sn-glycerol 3-phosphate O-acyltransferase (n-C16:0) | Palmitoyl-ACP + 1-hexadecanoyl-sn-glycerol 3-phosphate → ACP + 1,2-dihexadecanoyl-sn-glycerol 3-phosphate | cytosol | 2.3.1.51 | peg.1627 | -
rxn05453: 13-methyl-tetra-decanoyl-ACP:[acyl-carrier-protein] transferase | CoA + 13-methyl-tetra-decanoyl-ACP ⇌ fa3coa + ACP | cytosol | 2.3.1.0 | peg.457 | -
rxn10217: isopentadecanoyl-1-acylglycerol-3-phosphate O-acyltransferase | fa3coa + 1-isopentadecanoyl-sn-glycerol 3-phosphate → CoA + 1,2-diisopentadecanoyl-sn-glycerol 3-phosphate | cytosol | 2.3.1.51 | peg.1627 | -
rxn10256: isopentadecanoyl-Diacylglycerol kinase | ATP + 1,2-Diisopentadecanoyl-sn-glycerol ⇌ ADP + 1,2-diisopentadecanoyl-sn-glycerol 3-phosphate | cytosol | 2.7.1.107 | peg.1181 | -
rxn10223: isopentadecanoyl-phosphatidate cytidylyltransferase | CTP + 1,2-diisopentadecanoyl-sn-glycerol 3-phosphate ⇌ PPi + CDP-1,2-diisopentadecanoylglycerol | cytosol | 2.7.7.41 | peg.914 | -
rxn10208: isopentadecanoyl-glycerol-3-phosphate O-acyltransferase | Glycerol-3-phosphate + fa3coa → CoA + 1-isopentadecanoyl-sn-glycerol 3-phosphate | cytosol | 2.3.1.15 | peg.1018 and peg.1401 | -
rxn05452: 14-methyl-hexa-decanoyl-ACP:[acyl-carrier-protein] transferase | CoA + 14-methyl-hexa-decanoyl-ACP ⇌ fa12coa + ACP | cytosol | 2.3.1.0 | peg.457 | -
rxn10215: anteisoheptadecanoyl-1-acylglycerol-3-phosphate O-acyltransferase | fa12coa + 1-anteisoheptadecanoyl-sn-glycerol 3-phosphate → CoA + 1,2-dianteisoheptadecanoyl-sn-glycerol 3-phosphate | cytosol | 2.3.1.51 | peg.1627 | -
rxn10254: anteisoheptadecanoyl-Diacylglycerol kinase | ATP + 1,2-Dianteisoheptadecanoyl-sn-glycerol ⇌ ADP + 1,2-dianteisoheptadecanoyl-sn-glycerol 3-phosphate | cytosol | 2.7.1.107 | peg.1181 | -
rxn10221: anteisoheptadecanoyl-phosphatidate cytidylyltransferase | CTP + 1,2-dianteisoheptadecanoyl-sn-glycerol 3-phosphate ⇌ PPi + CDP-1,2-dianteisoheptadecanoylglycerol | cytosol | 2.7.7.41 | peg.914 | -
rxn10206: anteisoheptadecanoyl-glycerol-3-phosphate O-acyltransferase | Glycerol-3-phosphate + fa12coa → CoA + 1-anteisoheptadecanoyl-sn-glycerol 3-phosphate | cytosol | 2.3.1.15 | peg.1018 and peg.1401 | -
rxn05451: 12-methyl-tetra-decanoyl-ACP:[acyl-carrier-protein] transferase | CoA + 12-methyl-tetra-decanoyl-ACP ⇌ fa4coa + ACP | cytosol | 2.3.1.0 | peg.457 | -
rxn10209: anteisopentadecanoyl-glycerol-3-phosphate O-acyltransferase | Glycerol-3-phosphate + fa4coa → CoA + 1-anteisopentadecanoyl-sn-glycerol 3-phosphate | cytosol | 2.3.1.15 | peg.1018 and peg.1401 | -
rxn10218: anteisopentadecanoyl-1-acylglycerol-3-phosphate O-acyltransferase | fa4coa + 1-anteisopentadecanoyl-sn-glycerol 3-phosphate → CoA + 1,2-dianteisopentadecanoyl-sn-glycerol 3-phosphate | cytosol | 2.3.1.51 | peg.1627 | -
rxn10257: anteisopentadecanoyl-Diacylglycerol kinase | ATP + 1,2-Dianteisopentadecanoyl-sn-glycerol ⇌ ADP + 1,2-dianteisopentadecanoyl-sn-glycerol 3-phosphate | cytosol | 2.7.1.107 | peg.1181 | -
rxn10224: anteisopentadecanoyl-phosphatidate cytidylyltransferase | CTP + 1,2-dianteisopentadecanoyl-sn-glycerol 3-phosphate ⇌ PPi + CDP-1,2-dianteisopentadecanoylglycerol | cytosol | 2.7.7.41 | peg.914 | -
rxn05459: stearyl-ACP:[acyl-carrier-protein] transferase | CoA + Octodecanoyl-ACP ⇌ strcoa + ACP | cytosol | 2.3.1.3 | peg.457 | -
rxn10213: stearoyl-1-acylglycerol-3-phosphate O-acyltransferase | strcoa + 1-octadecanoyl-sn-glycerol 3-phosphate → CoA + 1,2-dioctadecanoyl-sn-glycerol 3-phosphate | cytosol | 2.3.1.51 | peg.1627 | -
rxn08311: CDP-diacylglycerol synthetase (n-C18:0) | CTP + 1,2-dioctadecanoyl-sn-glycerol 3-phosphate ⇌ PPi + CDP-1,2-dioctadecanoylglycerol | cytosol | 2.7.7.41 | peg.914 | -
rxn08299: diacylglycerol kinase (n-C18:0) | ATP + 1,2-Diacyl-sn-glycerol dioctadecanoyl ⇌ ADP + 1,2-dioctadecanoyl-sn-glycerol 3-phosphate | cytosol | 2.7.1.107 | peg.1181 | -
rxn10204: stearoyl-glycerol-3-phosphate O-acyltransferase | Glycerol-3-phosphate + strcoa → CoA + 1-octadecanoyl-sn-glycerol 3-phosphate | cytosol | 2.3.1.15 | peg.1018 and peg.1401 | -
rxn08088: 1-octadecanoyl-sn-glycerol 3-phosphate O-acyltransferase (n-C18:0) | Octadecanoyl-ACP + 1-octadecanoyl-sn-glycerol 3-phosphate → ACP + 1,2-dioctadecanoyl-sn-glycerol 3-phosphate | cytosol | 2.3.1.51 | peg.1627 | -
rxn08307: CDP-diacylglycerol synthetase (n-C14:0) | CTP + 1,2-ditetradecanoyl-sn-glycerol 3-phosphate ⇌ PPi + CDP-1,2-ditetradecanoylglycerol | cytosol | 2.7.7.41 | peg.914 | -
rxn08295: diacylglycerol kinase (n-C14:0) | ATP + 1,2-Diacyl-sn-glycerol ditetradecanoyl ⇌ ADP + 1,2-ditetradecanoyl-sn-glycerol 3-phosphate | cytosol | 2.7.1.107 | peg.1181 | -
rxn10212: myristoyl-1-acylglycerol-3-phosphate O-acyltransferase | Myristoyl-CoA + 1-tetradecanoyl-sn-glycerol 3-phosphate → CoA + 1,2-ditetradecanoyl-sn-glycerol 3-phosphate | cytosol | 2.3.1.51 | peg.1627 | -
rxn05385: 5-methyl-3-oxo-hexanoyl-ACP:NADP+ oxidoreductase | NADPH + H+ + 5-methyl-3-oxo-hexanoyl-ACP ⇌ NADP + 5-methyl-3-hydroxy-hexanoyl-ACP | cytosol | 1.1.1.0 | (peg.2007) or (peg.456) or (peg.780) | -
rxn05386: 5-methyl-3-hydroxy-hexanoyl-ACP hydro-lyase | 5-methyl-3-hydroxy-hexanoyl-ACP ⇌ H2O + 5-methyl-trans-hex-2-enoyl-ACP | cytosol | 4.2.1.0 | peg.1224 | -
rxn05439: 5-methyl-trans-hex-2-enoyl-ACP:NAD+ oxidoreductase (A-specific) | NADH + H+ + 5-methyl-trans-hex-2-enoyl-ACP → NAD + 5-methyl-hexanoyl-ACP | cytosol | 1.3.1.0 | peg.335 | -
rxn05388: 5-methyl-hexanoyl-ACP:malonyl-[acyl-carrier-protein] C-acyltransferase (decarboxylating) | H+ + Malonyl-acyl-carrierprotein- + 5-methyl-hexanoyl-ACP → CO2 + ACP + 7-methyl-3-oxo-octanoyl-ACP | cytosol | 2.3.1.0 | peg.454 and peg.458 | -
rxn05389: 7-methyl-3-oxo-octanoyl-ACP:NADP+ oxidoreductase | NADPH + H+ + 7-methyl-3-oxo-octanoyl-ACP ⇌ NADP + 7-methyl-3-hydroxy-octanoyl-ACP | cytosol | 1.1.1.0 | (peg.2007) or (peg.456) or (peg.780) | -
rxn05390: 7-methyl-3-hydroxy-octanoyl-ACP hydro-lyase | 7-methyl-3-hydroxy-octanoyl-ACP ⇌ H2O + 7-methyl-trans-oct-2-enoyl-ACP | cytosol | 4.2.1.0 | peg.1224 | -
rxn05440: 7-methyl-trans-oct-2-enoyl-ACP:NAD+ oxidoreductase (A-specific) | NADH + H+ + 7-methyl-trans-oct-2-enoyl-ACP → NAD + 7-methyl-octanoyl-ACP | cytosol | 1.3.1.0 | peg.335 | -
rxn05392: 7-methyl-octanoyl-ACP:malonyl-[acyl-carrier-protein] C-acyltransferase (decarboxylating) | H+ + Malonyl-acyl-carrierprotein- + 7-methyl-octanoyl-ACP → CO2 + ACP + 9-methyl-3-oxo-decanoyl-ACP | cytosol | 2.3.1.0 | peg.454 and peg.458 | -
rxn05393: 9-methyl-3-oxo-decanoyl-ACP:NADP+ oxidoreductase | NADPH + H+ + 9-methyl-3-oxo-decanoyl-ACP ⇌ NADP + 9-methyl-3-hydroxy-decanoyl-ACP | cytosol | 1.1.1.0 | (peg.2007) or (peg.456) or (peg.780) | -
rxn05394: 9-methyl-3-hydroxy-decanoyl-ACP hydro-lyase | 9-methyl-3-hydroxy-decanoyl-ACP ⇌ H2O + 9-methyl-trans-dec-2-enoyl-ACP | cytosol | 4.2.1.0 | peg.1224 | -
rxn05441: 9-methyl-trans-dec-2-enoyl-ACP:NAD+ oxidoreductase (A-specific) | NADH + H+ + 9-methyl-trans-dec-2-enoyl-ACP → NAD + 9-methyl-decanoyl-ACP | cytosol | 1.3.1.0 | peg.335 | -
rxn05396: 9-methyl-decanoyl-ACP:malonyl-[acyl-carrier-protein] C-acyltransferase (decarboxylating) | H+ + Malonyl-acyl-carrierprotein- + 9-methyl-decanoyl-ACP → CO2 + ACP + 11-methyl-3-oxo-dodecanoyl-ACP | cytosol | 2.3.1.0 | peg.454 and peg.458 | -
rxn05397: 11-methyl-3-oxo-dodecanoyl-ACP:NADP+ oxidoreductase | NADPH + H+ + 11-methyl-3-oxo-dodecanoyl-ACP ⇌ NADP + 11-methyl-3-hydroxy-dodecanoyl-ACP | cytosol | 1.1.1.0 | (peg.2007) or (peg.456) or (peg.780) | -
rxn05398: 11-methyl-3-hydroxy-dodecanoyl-ACP hydro-lyase | 11-methyl-3-hydroxy-dodecanoyl-ACP ⇌ H2O + 11-methyl-trans-dodec-2-enoyl-ACP | cytosol | 4.2.1.0 | peg.1224 | -
rxn05442: 11-methyl-trans-dodec-2-enoyl-ACP:NAD+ oxidoreductase (A-specific) | NADH + H+ + 11-methyl-trans-dodec-2-enoyl-ACP → NAD + 11-methyl-dodecanoyl-ACP | cytosol | 1.3.1.0 | peg.335 | -
rxn05400: 11-methyl-dodecanoyl-ACP:malonyl-[acyl-carrier-protein] C-acyltransferase (decarboxylating) | H+ + Malonyl-acyl-carrierprotein- + 11-methyl-dodecanoyl-ACP → CO2 + ACP + 13-methyl-3-oxo-tetra-decanoyl-ACP | cytosol | 2.3.1.0 | peg.454 and peg.458 | -
rxn05401: 13-methyl-3-oxo-tetra-decanoyl-ACP:NADP+ oxidoreductase | NADPH + H+ + 13-methyl-3-oxo-tetra-decanoyl-ACP ⇌ NADP + 13-methyl-3-hydroxy-tetra-decanoyl-ACP | cytosol | 1.1.1.0 | (peg.2007) or (peg.456) or (peg.780) | -
rxn05402: 13-methyl-3-hydroxy-tetra-decanoyl-ACP hydro-lyase | 13-methyl-3-hydroxy-tetra-decanoyl-ACP ⇌ H2O + 13-methyl-trans-tetra-dec-2-enoyl-ACP | cytosol | 4.2.1.0 | peg.1224 | -
rxn05443: 13-methyl-trans-tetra-dec-2-enoyl-ACP:NAD+ oxidoreductase (A-specific) | NADH + H+ + 13-methyl-trans-tetra-dec-2-enoyl-ACP → NAD + 13-methyl-tetra-decanoyl-ACP | cytosol | 1.3.1.0 | peg.335 | -
rxn05404: 13-methyl-tetra-decanoyl-ACP:malonyl-[acyl-carrier-protein] C-acyltransferase (decarboxylating) | H+ + Malonyl-acyl-carrierprotein- + 13-methyl-tetra-decanoyl-ACP → CO2 + ACP + 15-methyl-3-oxo-hexa-decanoyl-ACP | cytosol | 2.3.1.0 | peg.454 and peg.458 | -
rxn05405: 15-methyl-3-oxo-hexa-decanoyl-ACP:NADP+ oxidoreductase | NADPH + H+ + 15-methyl-3-oxo-hexa-decanoyl-ACP ⇌ NADP + 15-methyl-3-hydroxy-hexa-decanoyl-ACP | cytosol | 1.1.1.0 | (peg.2007) or (peg.456) or (peg.780) | -
rxn05406: 15-methyl-3-hydroxy-hexa-decanoyl-ACP hydro-lyase | 15-methyl-3-hydroxy-hexa-decanoyl-ACP ⇌ H2O + 15-methyl-trans-hexa-dec-2-enoyl-ACP | cytosol | 4.2.1.0 | peg.1224 | -
rxn05444: 15-methyl-trans-hexa-dec-2-enoyl-ACP:NAD+ oxidoreductase (A-specific) | NADH + H+ + 15-methyl-trans-hexa-dec-2-enoyl-ACP → NAD + 15-methyl-hexa-decanoyl-ACP | cytosol | 1.3.1.0 | peg.335 | -
rxn05360: 4-methyl-3-oxo-hexanoyl-ACP:NADP+ oxidoreductase | NADPH + H+ + 4-methyl-3-oxo-hexanoyl-ACP ⇌ NADP + 4-methyl-3-hydroxy-hexanoyl-ACP | cytosol | 1.1.1.0 | (peg.2007) or (peg.456) or (peg.780) | -
rxn05361: 4-methyl-3-hydroxy-hexanoyl-ACP hydro-lyase | 4-methyl-3-hydroxy-hexanoyl-ACP ⇌ H2O + 4-methyl-trans-hex-2-enoyl-ACP | cytosol | 4.2.1.0 | peg.1224 | -
rxn05433: 4-methyl-trans-hex-2-enoyl-ACP:NAD+ oxidoreductase (A-specific) | NADH + H+ + 4-methyl-trans-hex-2-enoyl-ACP → NAD + 4-methyl-hexanoyl-ACP | cytosol | 1.3.1.0 | peg.335 | -
rxn05363: 4-methyl-hexanoyl-ACP:malonyl-[acyl-carrier-protein] C-acyltransferase (decarboxylating) | H+ + Malonyl-acyl-carrierprotein- + 4-methyl-hexanoyl-ACP → CO2 + ACP + 6-methyl-3-oxo-octanoyl-ACP | cytosol | 2.3.1.0 | peg.454 and peg.458 | -
rxn05364: 6-methyl-3-oxo-octanoyl-ACP:NADP+ oxidoreductase | NADPH + H+ + 6-methyl-3-oxo-octanoyl-ACP ⇌ NADP + 6-methyl-3-hydroxy-octanoyl-ACP | cytosol | 1.1.1.0 | (peg.2007) or (peg.456) or (peg.780) | -
rxn05365: 6-methyl-3-hydroxy-octanoyl-ACP hydro-lyase | 6-methyl-3-hydroxy-octanoyl-ACP ⇌ H2O + 6-methyl-trans-oct-2-enoyl-ACP | cytosol | 4.2.1.0 | peg.1224 | -
rxn05434: 6-methyl-trans-oct-2-enoyl-ACP:NAD+ oxidoreductase (A-specific) | NADH + H+ + 6-methyl-trans-oct-2-enoyl-ACP → NAD + 6-methyl-octanoyl-ACP | cytosol | 1.3.1.0 | peg.335 | -
rxn05367: 6-methyl-octanoyl-ACP:malonyl-[acyl-carrier-protein] C-acyltransferase (decarboxylating) | H+ + Malonyl-acyl-carrierprotein- + 6-methyl-octanoyl-ACP → CO2 + ACP + 8-methyl-3-oxo-decanoyl-ACP | cytosol | 2.3.1.0 | peg.454 and peg.458 | -
rxn05368: 8-methyl-3-oxo-decanoyl-ACP:NADP+ oxidoreductase | NADPH + H+ + 8-methyl-3-oxo-decanoyl-ACP ⇌ NADP + 8-methyl-3-hydroxy-decanoyl-ACP | cytosol | 1.1.1.0 | (peg.2007) or (peg.456) or (peg.780) | -
rxn05369: 8-methyl-3-hydroxy-decanoyl-ACP hydro-lyase | 8-methyl-3-hydroxy-decanoyl-ACP ⇌ H2O + 8-methyl-trans-dec-2-enoyl-ACP | cytosol | 4.2.1.0 | peg.1224 | -
rxn05435: 8-methyl-trans-dec-2-enoyl-ACP:NAD+ oxidoreductase (A-specific) | NADH + H+ + 8-methyl-trans-dec-2-enoyl-ACP → NAD + 8-methyl-decanoyl-ACP | cytosol | 1.3.1.0 | peg.335 | -
rxn05371: 8-methyl-decanoyl-ACP:malonyl-[acyl-carrier-protein] C-acyltransferase (decarboxylating) | H+ + Malonyl-acyl-carrierprotein- + 8-methyl-decanoyl-ACP → CO2 + ACP + 10-methyl-3-oxo-dodecanoyl-ACP | cytosol | 2.3.1.0 | peg.454 and peg.458 | -
rxn05372: 10-methyl-3-oxo-dodecanoyl-ACP:NADP+ oxidoreductase | NADPH + H+ + 10-methyl-3-oxo-dodecanoyl-ACP ⇌ NADP + 10-methyl-3-hydroxy-dodecanoyl-ACP | cytosol | 1.1.1.0 | (peg.2007) or (peg.456) or (peg.780) | -
rxn05373: 10-methyl-3-hydroxy-dodecanoyl-ACP hydro-lyase | 10-methyl-3-hydroxy-dodecanoyl-ACP ⇌ H2O + 10-methyl-trans-dodec-2-enoyl-ACP | cytosol | 4.2.1.0 | peg.1224 | -
rxn05436: 10-methyl-trans-dodec-2-enoyl-ACP:NAD+ oxidoreductase (A-specific) | NADH + H+ + 10-methyl-trans-dodec-2-enoyl-ACP → NAD + 10-methyl-dodecanoyl-ACP | cytosol | 1.3.1.0 | peg.335 | -
rxn05375: 10-methyl-dodecanoyl-ACP:malonyl-[acyl-carrier-protein] C-acyltransferase (decarboxylating) | H+ + Malonyl-acyl-carrierprotein- + 10-methyl-dodecanoyl-ACP → CO2 + ACP + 12-methyl-3-oxo-tetra-decanoyl-ACP | cytosol | 2.3.1.0 | peg.454 and peg.458 | -
rxn05376: 12-methyl-3-oxo-tetra-decanoyl-ACP:NADP+ oxidoreductase | NADPH + H+ + 12-methyl-3-oxo-tetra-decanoyl-ACP ⇌ NADP + 12-methyl-3-hydroxy-tetra-decanoyl-ACP | cytosol | 1.1.1.0 | (peg.2007) or (peg.456) or (peg.780) | -
rxn05377: 12-methyl-3-hydroxy-tetra-decanoyl-ACP hydro-lyase | 12-methyl-3-hydroxy-tetra-decanoyl-ACP ⇌ H2O + 12-methyl-trans-tetra-dec-2-enoyl-ACP | cytosol | 4.2.1.0 | peg.1224 | -
rxn05437: 12-methyl-trans-tetra-dec-2-enoyl-ACP:NAD+ oxidoreductase (A-specific) | NADH + H+ + 12-methyl-trans-tetra-dec-2-enoyl-ACP → NAD + 12-methyl-tetra-decanoyl-ACP | cytosol | 1.3.1.0 | peg.335 | -
rxn05379: 12-methyl-tetra-decanoyl-ACP:malonyl-[acyl-carrier-protein] C-acyltransferase (decarboxylating) | H+ + Malonyl-acyl-carrierprotein- + 12-methyl-tetra-decanoyl-ACP → CO2 + ACP + 14-methyl-3-oxo-hexa-decanoyl-ACP | cytosol | 2.3.1.0 | peg.454 and peg.458 | -
rxn05380: 14-methyl-3-oxo-hexa-decanoyl-ACP:NADP+ oxidoreductase | NADPH + H+ + 14-methyl-3-oxo-hexa-decanoyl-ACP ⇌ NADP + 14-methyl-3-hydroxy-hexa-decanoyl-ACP | cytosol | 1.1.1.0 | (peg.2007) or (peg.456) or (peg.780) | -
rxn05381: 14-methyl-3-hydroxy-hexa-decanoyl-ACP hydro-lyase | 14-methyl-3-hydroxy-hexa-decanoyl-ACP ⇌ H2O + 14-methyl-trans-hexa-dec-2-enoyl-ACP | cytosol | 4.2.1.0 | peg.1224 | -
rxn05438: 14-methyl-trans-hexa-dec-2-enoyl-ACP:NAD+ oxidoreductase (A-specific) | NADH + H+ + 14-methyl-trans-hexa-dec-2-enoyl-ACP → NAD + 14-methyl-hexa-decanoyl-ACP | cytosol | 1.3.1.0 | peg.335 | -
rxn05410: 4-methyl-3-oxo-pentanoyl-ACP:NADP+ oxidoreductase | NADPH + H+ + 4-methyl-3-oxo-pentanoyl-ACP ⇌ NADP + 4-methyl-3-hydroxy-pentanoyl-ACP | cytosol | 1.1.1.0 | (peg.2007) or (peg.456) or (peg.780) | -
rxn05411: 4-methyl-3-hydroxy-pentanoyl-ACP hydro-lyase | 4-methyl-3-hydroxy-pentanoyl-ACP ⇌ H2O + 4-methyl-trans-pent-2-enoyl-ACP | cytosol | 4.2.1.0 | peg.1224 | -
rxn05445: 4-methyl-trans-pent-2-enoyl-ACP:NAD+ oxidoreductase (A-specific) | NADH + H+ + 4-methyl-trans-pent-2-enoyl-ACP → NAD + 4-methyl-pentanoyl-ACP | cytosol | 1.3.1.0 | peg.335 | -
rxn05413: 4-methyl-pentanoyl-ACP:malonyl-[acyl-carrier-protein] C-acyltransferase (decarboxylating) | H+ + Malonyl-acyl-carrierprotein- + 4-methyl-pentanoyl-ACP → CO2 + ACP + 6-methyl-3-oxo-heptanoyl-ACP | cytosol | 2.3.1.0 | peg.454 and peg.458 | -
rxn05414: 6-methyl-3-oxo-heptanoyl-ACP:NADP+ oxidoreductase | NADPH + H+ + 6-methyl-3-oxo-heptanoyl-ACP ⇌ NADP + 6-methyl-3-hydroxy-heptanoyl-ACP | cytosol | 1.1.1.0 | (peg.2007) or (peg.456) or (peg.780) | -
rxn05415: 6-methyl-3-hydroxy-heptanoyl-ACP hydro-lyase | 6-methyl-3-hydroxy-heptanoyl-ACP ⇌ H2O + 6-methyl-trans-hept-2-enoyl-ACP | cytosol | 4.2.1.0 | peg.1224 | -
rxn05446: 6-methyl-trans-hept-2-enoyl-ACP:NAD+ oxidoreductase (A-specific) | NADH + H+ + 6-methyl-trans-hept-2-enoyl-ACP → NAD + 6-methyl-heptanoyl-ACP | cytosol | 1.3.1.0 | peg.335 | -
rxn05417: 6-methyl-heptanoyl-ACP:malonyl-[acyl-carrier-protein] C-acyltransferase (decarboxylating) | H+ + Malonyl-acyl-carrierprotein- + 6-methyl-heptanoyl-ACP → CO2 + ACP + 8-methyl-3-oxo-nonanoyl-ACP | cytosol | 2.3.1.0 | peg.454 and peg.458 | -
rxn05418: 8-methyl-3-oxo-nonanoyl-ACP:NADP+ oxidoreductase | NADPH + H+ + 8-methyl-3-oxo-nonanoyl-ACP ⇌ NADP + 8-methyl-3-hydroxy-nonanoyl-ACP | cytosol | 1.1.1.0 | (peg.2007) or (peg.456) or (peg.780) | -